One subsystem of AGORA2 Campylobacter jejuni subsp jejuni 53161, a genome-scale metabolic model of Campylobacter jejuni subsp jejuni 53161, version 2.01: 12 reactions and 11 genes.

- apoprotein + CoA -> acyl carrier protein + H+ + adenosine 3,5-bismonophosphate(4-) in the cytosol. acyl-carrier protein synthase (EC 2.7.8.7), encoded by CJE14_RS06920. MetaNetX MNXR81542.
- ATP + pantetheine <-> ADP + H+ + Pantetheine 4-phosphate in the cytosol. ATP:Pantothenate 4-Phosphotransferase (EC 2.7.1.33), encoded by 889220.3.492_9.peg. MetaNetX MNXR5843.
- ATP + H+ + Pantetheine 4-phosphate -> Dephospho-CoA + Diphosphate in the cytosol. Phosphopantetheine Adenylyltransferase (Ec 2.7.7.3), encoded by 889220.3.1179_15.peg. MetaNetX MNXR4514.
- ATP + Dephospho-CoA -> ADP + CoA + H+ in the cytosol. Dephospho Coenzyme A Kinase (EC 2.7.1.24), encoded by 889220.3.1152_12.peg. Rhea 18248; KEGG R00130; MetaNetX MNXR97762.
- 2-Dehydropantoate <-> 3-methyl-2-oxobutanoate + formaldehyde in the cytosol. 2 dehydropantoate formaldehyde lyase 3 methyl 2 oxobutanoate forming, encoded by CJE14_RS05965. MetaNetX MNXR7147.
- 3-methyl-2-oxobutanoate + H2O + 5,10-Methylenetetrahydrofolate -> 2-Dehydropantoate + 5,6,7,8-Tetrahydrofolate in the cytosol. 3-methyl-2-oxobutanoate hydroxymethyltransferase (EC 2.1.2.11), encoded by 889220.3.512.peg. MetaNetX MNXR3626.
- 2-Dehydropantoate + H+ + NADPH <-> NADP+ + (R)-Pantoate in the cytosol. 2 dehydropantoate 2 reductase (EC 1.1.1.169), encoded by CJE14_RS04755 or WP_002858483.1. MetaNetX MNXR1788.
- beta-alanine + ATP + (R)-Pantoate -> AMP + H+ + (R)-Pantothenate + Diphosphate in the cytosol. pantothenate synthase (EC 6.3.2.1), encoded by 889220.3.511.peg. MetaNetX MNXR4088.
- ATP + (R)-Pantothenate -> D-4-Phosphopantothenate + ADP + H+ in the cytosol. Pantothenate Kinase (EC 2.7.1.33), encoded by 889220.3.492_9.peg. Rhea 16376; KEGG R03018; MetaNetX MNXR103050.
- D-4-Phosphopantothenate + ATP + L-cysteine -> N-((R)-4-Phosphopantothenoyl)-L-cysteine + AMP + H+ + Diphosphate in the cytosol. Phosphopantothenate-Cysteine Ligase (EC 6.3.2.-, 6.3.2.5), encoded by CJE14_RS00505. Rhea 25159; KEGG R04230; MetaNetX MNXR103120.
- N-((R)-4-Phosphopantothenoyl)-L-cysteine + H+ -> CO2 + Pantetheine 4-phosphate in the cytosol. Phosphopantothenoylcysteine Decarboxylase (EC 4.1.1.36), encoded by 889220.3.1569.peg. Rhea 16796; KEGG R03269; MetaNetX MNXR103098.
- D-4-Phosphopantothenate + CTP + L-cysteine -> N-((R)-4-Phosphopantothenoyl)-L-cysteine + CMP + H+ + Diphosphate in the cytosol. (R)-4-Phosphopantothenate:L-Cysteine Ligase Ec:6.3.2.5, encoded by 889220.3.1569.peg. MetaNetX MNXR4400.

Genes: CJE14_RS05965, CJE14_RS06920, 889220.3.1152_12.peg, CJE14_RS04755, WP_002858483.1, 889220.3.512.peg, 889220.3.511.peg, 889220.3.492_9.peg, 889220.3.1569.peg, CJE14_RS00505, 889220.3.1179_15.peg

Subsystem: CoA synthesis